Organism: Saccharomyces cerevisiae S288C
Source: YMDB

Reactions of these enzymes among the pathway's metabolites
1. PA(10:0/14:0) + Hydrogen Ion + Cytidine triphosphate => Pyrophosphate + CDP-DG(10:0/14:0); enzyme: Phosphatidate cytidylyltransferase (CDS1), Phosphatidate cytidylyltransferase, mitochondrial (TAM41)
2. CDP-DG(10:0/14:0) + Glycerol 3-phosphate => PGP(16:0/16:0) + Hydrogen Ion + Cytidine monophosphate; enzyme: CDP-diacylglycerol--glycerol-3-phosphate 3-phosphatidyltransferase (PGS1)
3. PGP(16:0/16:0) + water => phosphate + PG(16:0/16:0); enzyme: Phosphatidylglycerophosphatase GEP4, mitochondrial (GEP4)
4. PG(16:0/16:0) + CDP-DG(16:1(9Z)/22:1(9Z)) => Cytidine monophosphate + Hydrogen Ion + CL(10:0/14:0/16:1(9Z)/22:1(9Z)); enzyme: Cardiolipin synthase (CRD1)
5. CL(10:0/14:0/16:1(9Z)/22:1(9Z)) => 1-MLCL(0:0/10:0/14:0/16:1(9Z)); enzyme: Cld1p (N1P9W4)
6. 2-MLCL(10:0/14:0/16:1(9Z)/0:0) => CL(10:0/14:0/16:1(9Z)/22:1(9Z)); enzyme: Taz1p (N1NWI7)

Proteins
Probable 1-acyl-sn-glycerol-3-phosphate acyltransferase (SLC1, YDL052C, P33333); Glycerol-3-phosphate O-acyltransferase 1 (GPT1, YBL011W, P32784); Glycerol-3-phosphate O-acyltransferase 2 (GPT2, YKR067W, P36148); Lysophospholipid acyltransferase (ALE1, YOR175C, Q08548); CDP-diacylglycerol--glycerol-3-phosphate 3-phosphatidyltransferase (PGS1, YCL004W, P25578); Phosphatidate cytidylyltransferase (CDS1, YBR029C, P38221); Cardiolipin synthase (CRD1, YDL142C, Q07560); Lipase 5 (TGL5, YOR081C, Q12043); Lipase 4 (TGL4, YKR089C, P36165); Phosphatidylglycerophosphatase GEP4, mitochondrial (GEP4, YHR100C, P38812); Taz1p (N1NWI7); Cld1p (N1P9W4); Mitochondrial distribution and morphology protein 35 (MDM35, YKL053C-A, O60200); Mitochondrial distribution and morphology protein 10 (MDM10, YAL010C, P18409); Maintenance of mitochondrial morphology protein 1 (MMM1, YLL006W, P41800); Mitochondrial distribution and morphology protein 34 (MDM34, YGL219C, P53083); Phosphatidate cytidylyltransferase, mitochondrial (TAM41, YGR046W, P53230); Protein UPS1, mitochondrial (UPS1, YLR193C, Q05776); Lysophosphatidic acid:oleoyl-CoA acyltransferase 1 (LOA1, YPR139C, Q06508); Mitochondrial distribution and morphology protein 12 (MDM12, YOL009C, Q92328)

Metabolites
Coenzyme A; Glycerol 3-phosphate; Pyrophosphate; LPA(16:0/0:0); Cytidine triphosphate; Palmityl-CoA; Dihydroxyacetone phosphate; Cytidine monophosphate; NADPH; NADP; hexadec-2-enoyl-CoA; palmitoyl-CoA; hydron; water; phosphate; PA(16:0/16:1(9Z)); CL(10:0/14:0/16:1(9Z)/22:1(9Z)); 1-MLCL(0:0/10:0/14:0/16:1(9Z)); 2-MLCL(10:0/14:0/16:1(9Z)/0:0); CDP-DG(10:0/14:0); CDP-DG(16:1(9Z)/22:1(9Z)); PA(10:0/14:0); PGP(16:0/16:0); PG(16:0/16:0); Glycerone phosphate

Pathway: Cardiolipin Biosynthesis CL(10:0/14:0/16:1(9Z)/22:1(9Z)) (PW004120)